# De Novo Triacylglycerol Biosynthesis TG(20:0/12:0/16:0) (SMP0100992, PW102032)

Organism: Mus musculus
Category: Metabolic

## Summary
A triglyceride (TG, triacylglycerol, TAG, or triacylglyceride) is an ester derived from glycerol and three fatty acids. Triglycerides are the main constituents of body fat in humans and other animals, as well as vegetable fat. They are also present in the blood to enable the bidirectional transference of adipose fat and blood glucose from the liver, and are a major component of human skin oils (Wikipedia). De novo biosynthesis of triglycerides is also known as the phosphatidic acid pathway, and it is mainly associated with the liver and adipose tissue. All membrane-localized enzymes are coloured dark green in the image. First, dihydroxyacetone phosphate (or glycerone phosphate) from glycolysis is used by the cytosolic enzyme glycerol-3-phosphate dehydrogenase [NAD(+)] to synthesize sn-glycerol 3-phosphate. Second, the mitochondrial outer membrane enzyme glycerol-3-phosphate acyltransferase esterifies an acyl-group to the sn-1 position of sn-glycerol 3-phosphate to form 1-acyl-sn-glycerol 3-phosphate (lysophosphatidic acid or LPA). The next three steps are localized to the endoplasmic reticulum membrane. The enzyme 1-acyl-sn-glycerol-3-phosphate acyltransferase converts LPA into phosphatidic acid (1,2-diacyl-sn-glycerol 3-phosphate) by esterifying an acyl-group to the sn-2 position of the glycerol backbone. Next, magnesium-dependent phosphatidate phosphatase catalyzes the conversion of phosphatidic acid into diacylglycerol. Last, the enzyme diacylglycerol O-acyltransferase synthesizes triacylglycerol from diacylglycerol and a fatty acyl-CoA.

## Steps
1. NADH + Dihydroxyacetone phosphate + Hydrogen Ion => NAD + Glycerol 3-phosphate; catalyst: Glycerol-3-phosphate dehydrogenase [NAD(+)], cytoplasmic (Gpd1)
2. Eicosanoyl-CoA + Glycerol 3-phosphate => Coenzyme A + LPA(20:0/0:0); catalyst: Glycerol-3-phosphate acyltransferase 1, mitochondrial (Gpam)
3. Transport: LPA(20:0/0:0) [Mitochondrial Outer Membrane] => LPA(20:0/0:0) [Endoplasmic Reticulum Membrane]
4. LPA(20:0/0:0) + Lauroyl-CoA => Coenzyme A + PA(20:0/12:0); catalyst: 1-acyl-sn-glycerol-3-phosphate acyltransferase beta (Agpat2)
5. Water + PA(20:0/12:0) => DG(20:0/12:0/0:0) + Phosphate; catalyst: Phosphatidate phosphatase LPIN1 (Lpin1)
6. DG(20:0/12:0/0:0) + Palmityl-CoA => Coenzyme A + TG(20:0/12:0/16:0); catalyst: Diacylglycerol O-acyltransferase 1 (Dgat1)

## Linked pathways
Glycolysis via Dihydroxyacetone phosphate

## Proteins
Diacylglycerol O-acyltransferase 1 (Dgat1, Q9Z2A7); Glycerol-3-phosphate acyltransferase 1, mitochondrial (Gpam, Q61586); Phosphatidate phosphatase LPIN1 (Lpin1, Q91ZP3); 1-acyl-sn-glycerol-3-phosphate acyltransferase beta (Agpat2, Q8K3K7); Glycerol-3-phosphate dehydrogenase [NAD(+)], cytoplasmic (Gpd1, P13707)

## Metabolites
Coenzyme A; DG(20:0/12:0/0:0); Dihydroxyacetone phosphate; Eicosanoyl-CoA; Glycerol 3-phosphate; Hydrogen Ion; LPA(20:0/0:0); Lauroyl-CoA; NAD; NADH; PA(20:0/12:0); Palmityl-CoA; Phosphate; TG(20:0/12:0/16:0); Water